A KEGG organism pathway
Organism: Rhodococcus sp. DMU1 (Prokaryotes > Bacteria > Actinomycetota > Rhodococcus)
The steps and any description are KEGG's general ones. This genome's genes are matched to them by orthology.
Only part of this genome's gene assignments is listed here.

Reactions:
Formamide => Ammonia. Formamide + H2O <=> Formate + Ammonia (R00524, EC 3.5.1.49). Catalysed by formamidase: HFP48_02865.
Dhurrin => (S)-4-Hydroxymandelonitrile. Dhurrin + H2O <=> (S)-4-Hydroxymandelonitrile + beta-D-Glucose (R10035, EC 3.2.1.21). Catalysed by beta-glucosidase: HFP48_15500.
Glycine <=> L-Serine. 5,10-Methylenetetrahydrofolate + Glycine + H2O <=> Tetrahydrofolate + L-Serine (R00945, EC 2.1.2.1). Catalysed by glycine hydroxymethyltransferase: HFP48_08440.
Prunasin => Mandelonitrile. Prunasin + H2O <=> Mandelonitrile + D-Glucose (R02558, EC 3.2.1.21). Catalysed by beta-glucosidase: HFP48_15500.
Amygdalin => Prunasin. Prunasin + D-Glucose <=> Amygdalin + H2O (R02985, EC 3.2.1.21). Catalysed by beta-glucosidase: HFP48_15500.
Lotaustralin => (2R)-2-Hydroxy-2-methylbutanenitrile. Lotaustralin + H2O <=> (2R)-2-Hydroxy-2-methylbutanenitrile + beta-D-Glucose (R10039, EC 3.2.1.21). Catalysed by beta-glucosidase: HFP48_15500.
Linamarin => Acetone cyanohydrin. Linamarin + H2O <=> Acetone cyanohydrin + beta-D-Glucose (R10040, EC 3.2.1.21). Catalysed by beta-glucosidase: HFP48_15500.

The pathway described above: Cyanoamino acid metabolism - Rhodococcus sp. DMU1
KEGG pathway rhdm00460
Class: Metabolism > Metabolism of other amino acids
